AGORA2 Bacillus cereus VD133: Bile acid metabolism
Organism: Bacillus cereus VD133
3 reactions and 42 genes.

1. Glycodeoxycholate hydrolysis by bile salt hydrolase (EC 3.5.1.24)
   Glycodeoxycholic Acid + H2O -> deoxycholic acid + Glycine + H+  (extracellular space)
   Genes: IIU_RS00915 or WP_001240654.1 or WP_016109313.1 or IIU_RS08485 or WP_016110805.1 or WP_000135280.1 or IIU_RS15360 or WP_016109895.1 or WP_016111676.1 or WP_016110972.1 or IIU_RS19460 or WP_000726535.1 or IIU_RS15365 or IIU_RS28520 or IIU_RS00840 or IIU_RS02850 or WP_042891461.1 or WP_016110287.1 or WP_000404192.1 or IIU_RS13940 or IIU_RS21230 or WP_002061469.1 or WP_016111186.1 or IIU_RS19265 or WP_000540614.1 or WP_016109532.1 or WP_042891366.1 or WP_016111383.1 or IIU_RS09765 or WP_016110982.1 or IIU_RS16650 or IIU_RS04295 or IIU_RS21850 or WP_016110630.1 or WP_016109917.1 or IIU_RS31355 or WP_042890665.1 or WP_016110442.1 or IIU_RS29960 or WP_016109645.1

2. rxn03289
   3alpha,7alpha,12alpha,24-Tetrahydroxy-5beta-cholestanoyl-CoA + NAD+ <-> 3alpha,7alpha,12alpha-trihydroxy-24-oxo-5beta-cholestan-26-oyl-CoA(4-) + H+ + NADH  (cytosol)
   Genes: WP_000486378.1 or IIU_RS18310

3. Taurodeoxycholate hydrolysis by bile salt hydrolase (EC 3.5.1.24)
   H2O + Taurodeoxycholic acid -> deoxycholic acid + Taurine  (extracellular space)
   Genes: WP_000540614.1 or WP_016109532.1 or IIU_RS09765 or WP_016111383.1 or WP_042891366.1 or IIU_RS04295 or WP_016110982.1 or IIU_RS16650 or IIU_RS21850 or WP_016110630.1 or WP_042890665.1 or WP_016109917.1 or IIU_RS31355 or IIU_RS29960 or WP_016110442.1 or WP_016109645.1 or WP_016109313.1 or WP_001240654.1 or IIU_RS00915 or WP_000135280.1 or IIU_RS08485 or WP_016110805.1 or WP_016111676.1 or IIU_RS15360 or WP_016109895.1 or WP_000726535.1 or IIU_RS15365 or IIU_RS28520 or WP_016110972.1 or IIU_RS19460 or IIU_RS02850 or IIU_RS00840 or WP_000404192.1 or IIU_RS13940 or WP_042891461.1 or WP_016110287.1 or IIU_RS21230 or WP_016111186.1 or IIU_RS19265 or WP_002061469.1

Genes: IIU_RS00915, WP_001240654.1, WP_016109313.1, IIU_RS08485, WP_016110805.1, WP_000135280.1, IIU_RS15360, WP_016109895.1, WP_016111676.1, WP_016110972.1, IIU_RS19460, WP_000726535.1, IIU_RS15365, IIU_RS28520, IIU_RS00840, IIU_RS02850, WP_042891461.1, WP_016110287.1, WP_000404192.1, IIU_RS13940, IIU_RS21230, WP_002061469.1, WP_016111186.1, IIU_RS19265, WP_000540614.1, WP_016109532.1, WP_042891366.1, WP_016111383.1, IIU_RS09765, WP_016110982.1, IIU_RS16650, IIU_RS04295, IIU_RS21850, WP_016110630.1, WP_016109917.1, IIU_RS31355, WP_042890665.1, WP_016110442.1, IIU_RS29960, WP_016109645.1, WP_000486378.1, IIU_RS18310